GCA_025148125.1 (dienerlab/2026_strain_course): N-acetyl-D-galactosamine degradation
Organism: an organism or community that the file does not name
3 reactions and 4 genes.

1. N-Acetyl-D-glucosamine-6-phosphate amidohydrolase, EC 3.5.1.25
   H2O + N-Acetyl-D-glucosamine 6-phosphate -> Acetate + D-Glucosamine phosphate  (cytosol)
   Genes: CP102267_1_198 or CP102267_1_4168
   KEGG R02059; MetaNetX MNXR95528

2. N-Acetyl-D-galactosamine 6-phosphate amidohydrolase, EC 3.5.1.25
   H2O + N-Acetyl-D-galactosamine 6-phosphate <-> Acetate + D-Galactosamine 6-phosphate  (cytosol)
   Genes: CP102267_1_198 or CP102267_1_4168
   KEGG R05168; MetaNetX MNXR109369

3. ATP:D-tagatose-6-phosphate 1-phosphotransferase, EC 2.7.1.11
   ATP + D-Tagatose 6-phosphate -> H+ + ADP + D-Tagatose 1,6-biphosphate  (cytosol)
   Genes: CP102267_1_309 or CP102267_1_69
   KEGG R03236; MetaNetX MNXR102509

Genes: CP102267_1_198, CP102267_1_4168, CP102267_1_309, CP102267_1_69